A KEGG organism pathway
Organism: Limnohabitans sp. 103DPR2 (Prokaryotes > Bacteria > Betaproteobacteria > Limnohabitans)
Derived from the reference map by orthology, which does not show that the pathway is active here.

Reaction sequence 1
1) 3-Phospho-D-glycerate => 3-Phosphonooxypyruvate. 3-Phospho-D-glycerate + NAD+ <=> 3-Phosphonooxypyruvate + NADH + H+ (R01513, EC 1.1.1.95). Catalysed by D-3-phosphoglycerate dehydrogenase / 2-oxoglutarate reductase: serA (L103DPR2_01025), L103DPR2_01873.
2) 3-Phosphonooxypyruvate => O-Phospho-L-serine. O-Phospho-L-serine + 2-Oxoglutarate <=> 3-Phosphonooxypyruvate + L-Glutamate (R04173, EC 2.6.1.52). Catalysed by phosphoserine aminotransferase: serC (L103DPR2_01278).
3) O-Phospho-L-serine => L-Serine. O-Phospho-L-serine + H2O <=> L-Serine + Orthophosphate (R00582, EC 3.1.3.3). Catalysed by phosphoserine phosphatase: serB (L103DPR2_02081).

Reaction sequence 2 (genes listed for only part of it)
1) Glycine => L-Serine. 5,10-Methylenetetrahydrofolate + Glycine + H2O <=> Tetrahydrofolate + L-Serine (R00945, EC 2.1.2.1). Catalysed by glycine hydroxymethyltransferase: glyA2 (L103DPR2_02222).
2) L-Serine => Hydroxypyruvate. L-Serine + Glyoxylate <=> Hydroxypyruvate + Glycine (R00588, EC 2.6.1.45). Catalysed by alanine-glyoxylate transaminase / serine-glyoxylate transaminase / serine-pyruvate transaminase: L103DPR2_01971.
3) Hydroxypyruvate => D-Glycerate. Reaction R01388. No gene is listed for this step.
4) D-Glycerate => 2-Phospho-D-glycerate. D-Glycerate + ATP <=> 2-Phospho-D-glycerate + ADP (R08572, EC 2.7.1.165). Catalysed by glycerate 2-kinase: ttuD (L103DPR2_01162).
5) 2-Phospho-D-glycerate <=> Phosphoenolpyruvate. 2-Phospho-D-glycerate <=> Phosphoenolpyruvate + H2O (R00658, EC 4.2.1.11). Catalysed by enolase 1/2/3: eno (L103DPR2_01420).
6) Phosphoenolpyruvate => Oxaloacetate. Orthophosphate + Oxaloacetate <=> H2O + Phosphoenolpyruvate + CO2 (R00345, EC 4.1.1.31). Catalysed by phosphoenolpyruvate carboxylase: ppc (L103DPR2_02448).
7) Oxaloacetate => (S)-Malate. (S)-Malate + NAD+ <=> Oxaloacetate + NADH + H+ (R00342, EC 1.1.1.37). Catalysed by malate dehydrogenase: mdh (L103DPR2_02396).
8) (S)-Malate => L-Malyl-CoA. Reaction R01256. No gene is listed for this step.
9) L-Malyl-CoA => Glyoxylate. Reaction R00473. No gene is listed for this step.
10) Glyoxylate => Glycine. Reaction R00588 (L103DPR2_01971), as in step 2 of reaction sequence 2.

Reaction sequence 3 (genes listed for only part of it)
1) Formaldehyde => Glycerone. Reaction R01440. No gene is listed for this step.
2) Glycerone => Glycerone phosphate. Reaction R01011. No gene is listed for this step.
3) Glycerone phosphate <=> D-Fructose 1,6-bisphosphate. D-Fructose 1,6-bisphosphate <=> Glycerone phosphate + D-Glyceraldehyde 3-phosphate (R01068, EC 4.1.2.13). Catalysed by fructose-bisphosphate aldolase, class II: fda (L103DPR2_00166).
4) D-Fructose 1,6-bisphosphate => D-Fructose 6-phosphate. D-Fructose 1,6-bisphosphate + H2O <=> D-Fructose 6-phosphate + Orthophosphate (R00762, EC 3.1.3.11). Catalysed by fructose-1,6-bisphosphatase I: fbp_3 (L103DPR2_02352).

Further reactions
* Acetate <=> Acetyl-CoA. ATP + Acetate + CoA <=> AMP + Diphosphate + Acetyl-CoA (R00235, EC 6.2.1.1). Catalysed by acetyl-CoA synthetase: acsA_3 (L103DPR2_02152), acsA_4 (L103DPR2_02348).
* (2R)-3-Sulfolactate => 3-Sulfopyruvate. (2R)-3-Sulfolactate + NAD+ <=> 3-Sulfopyruvate + NADH + H+ (R07136, EC 1.1.1.337, 1.1.1.37). Catalysed by malate dehydrogenase: mdh; L-2-hydroxycarboxylate dehydrogenase (NAD+): yjmC (L103DPR2_01654).
* L-Serine => 5,10-Methylenetetrahydromethanopterin. L-Serine + 5,6,7,8-Tetrahydromethanopterin <=> 5,10-Methylenetetrahydromethanopterin + Glycine + H2O (R09099, EC 2.1.2.1). Catalysed by glycine hydroxymethyltransferase: glyA2.
* 2-Phospho-D-glycerate <=> 3-Phospho-D-glycerate (R01518, EC 5.4.2.11). Catalysed by 2,3-bisphosphoglycerate-dependent phosphoglycerate mutase: gpmA (L103DPR2_00817); 2,3-bisphosphoglycerate-dependent phosphoglycerate mutase: pspA (L103DPR2_02799).
* Formate => CO2. Formate + NAD+ <=> H+ + CO2 + NADH (R00519, EC 1.17.1.9). Catalysed by formate dehydrogenase major subunit: fdhF_1 (L103DPR2_00837), fdhF_2 (L103DPR2_01058); formate dehydrogenase iron-sulfur subunit: fdhB1 (L103DPR2_00838); formate dehydrogenase subunit gamma: fdoI (L103DPR2_00840); formate dehydrogenase beta subunit: nuoF_1 (L103DPR2_01057).
* Pyruvate => Phosphoenolpyruvate. ATP + Pyruvate + H2O <=> AMP + Phosphoenolpyruvate + Orthophosphate (R00199, EC 2.7.9.2). Catalysed by pyruvate, water dikinase: ppsA (L103DPR2_02032).

The pathway described above: Methane metabolism - Limnohabitans sp. 103DPR2
KEGG pathway lim00680
Class: Metabolism > Energy metabolism

Modules complete in this genome
* Serine biosynthesis, glycerate-3P => serine (M00020)
